One subsystem of 570508.6 (emmamglass/PATHGENN), a genome-scale metabolic model of Helicobacter pylori P12: 17 reactions and 14 genes.
The model file names no subsystems; reactions are grouped by the subsystem or pathway that their identifiers have in BiGG, VMH, KEGG or MetaCyc, so a group may be only a fragment of its pathway.
Gene identifiers with a prefix, such as hpp:HPP12_1002, appear to be sequence matches in KEGG and can belong to other species.

1. ARGDC, EC 4.1.1.19
   L-Arginine + H+ ⇌ Agmatine + CO2  (cytosol)
   Genes: hpp:HPP12_1002

2. AGMATINE-DEIMINASE-RXN, EC 3.5.3.12
   H2O + Agmatine → NH3 + N-Carbamoylputrescine  (cytosol)
   Genes: hpp:HPP12_0043

3. N-Carbamoylputrescine amidohydrolase, EC 3.5.1.53
   N-Carbamoylputrescine + H2O + 2 H+ → CO2 + NH3 + Putrescine  (cytosol)
   Genes: hpp:HPP12_0767

4. L-erythro-4-Hydroxyglutamate:2-oxoglutarate aminotransferase, EC 2.6.1.1, 2.6.1.23
   (2S,4R)-2-amino-4-hydroxypentanedioate + 2-Oxoglutarate ⇌ (2R)-2-hydroxy-4-oxopentanedioate + L-Glutamate  (cytosol)
   Genes: hpp:HPP12_0685

5. L-Glutamate 5-semialdehyde:NAD+ oxidoreductase, EC 1.2.1.88, 1.5.1.12
   L-Glutamate5-semialdehyde + H2O + NAD ⇌ NADH + L-Glutamate + 2 H+  (cytosol)
   Genes: hpp:HPP12_0050

6. carboxyspermidine carboxy-lyase (spermidine-forming), EC 4.1.1.-, 4.1.1.96
   (2S)-2-amino-5-[(3-aminopropyl)amino]pentanoate + H+ → CO2 + Spermidine  (cytosol)
   Genes: hpp:HPP12_0018

7. carboxynorspermidine carboxy-lyase (norspermidine-forming), EC 4.1.1.-, 4.1.1.96
   (2S)-2-amino-4-[(3-aminopropyl)amino]butanoate + H+ → Bis(3-aminopropyl)amine + CO2  (cytosol)
   Genes: hpp:HPP12_0018

8. L-erythro-4-Hydroxyglutamate:NAD+ oxidoreductase, EC 1.5.1.12, 1.5.99.8
   4-Hydroxy-L-glutamate + NADH + 2 H+ ⇌ L-4-Hydroxyglutamatesemialdehyde + H2O + NAD  (cytosol)
   Genes: hpp:HPP12_0050

9. ARGINASE-RXN, EC 3.5.3.1
   H2O + L-Arginine ⇌ Ornithine + Urea  (cytosol)
   Genes: hpp:HPP12_1513

10. 1-pyrroline-5-carboxylate reductase, EC 1.5.1.2
   L-Proline + NADP ⇌ NADPH + 2 H+ + 1-Pyrroline-5-carboxylate  (cytosol)
   Genes: hpp:HPP12_1124

11. 1-pyrroline-5-carboxylate reductase, EC 1.5.1.2
   NAD + L-Proline ⇌ NADH + 2 H+ + 1-Pyrroline-5-carboxylate  (cytosol)
   Genes: hpp:HPP12_1124

12. HPROa, EC 1.5.1.2
   trans-4-Hydroxy-L-proline + NAD ⇌ 3-Hydroxy-L-1-pyrroline-5-carboxylate + NADH + 2 H+  (cytosol)
   Genes: hpp:HPP12_1124

13. L-hydroxyproline dehydrogenase (NADP), EC 1.5.1.2
   NADP + trans-4-Hydroxy-L-proline ⇌ NADPH + 2 H+ + 3-Hydroxy-L-1-pyrroline-5-carboxylate  (cytosol)
   Genes: hpp:HPP12_1124

14. Proline Racemase, EC 5.1.1.4
   L-Proline → D-Proline  (cytosol)
   Genes: hdi:HDIA_0807

15. 4-Guanidinobutanamide amidohydrolase, EC 3.5.1.4
   4-Guanidinobutanamide + H2O → 4-Guanidinobutanoate + NH3  (cytosol)
   Genes: hpa:HPAG1_0296

16. Creatinine iminohydrolase, EC 3.5.4.1, 3.5.4.21
   Creatinine + H2O + H+ ⇌ N-Methylhydantoin + NH3  (cytosol)
   Genes: loki:Lokiarch_40350

17. N-Methylimidazolidine-2,4-dione amidohydrolase (ATP-hydrolysing), EC 3.5.2.14
   N-Methylhydantoin + 2 H2O + ATP → N-Carbamoylsarcosine + ADP + Phosphate + 2 H+  (cytosol)
   Genes: hpa:HPAG1_0680 or hpj:jhp_0633 or bts:Btus_1120

Subsystem: Arginine and proline metabolism